iJO1366_Shen2013 (zakandrewking/hindsight): Inorganic Ion Transport and Metabolism
Organism: Escherichia coli str. K-12 substr. MG1655
112 reactions and 82 genes.

1. Silver transport out via proton antiport (AGt3)
   H+ [extracellular space] + Silver [cytosol] -> Silver [extracellular space] + H+ [cytosol]
   Genes: cusC and cusF and cusB and cusA

2. Aerobactin reductase (ARBTNR1)
   2 Aerobactin + FADH2 -> 2 Fe2+ + 2 Aerobactin minus Fe3 + 2 H+ + FAD  (cytosol)

3. Aerobactin secretion (to periplasm) (ARBTNtpp)
   Aerobactin minus Fe3 [cytosol] + H+ [periplasm] -> Aerobactin minus Fe3 [periplasm] + H+ [cytosol]

4. Iron (Fe+2) transport out via proton antiport (periplasm) (FE2t3pp)
   Fe2+ [cytosol] + H+ [periplasm] -> Fe2+ [periplasm] + H+ [cytosol]
   Genes: fieF

5. Iron (II) transport via ABC system (periplasm) (FE2abcpp)
   H2O [cytosol] + Fe2+ [periplasm] + ATP [cytosol] -> Fe2+ [cytosol] + H+ [cytosol] + ADP [cytosol] + Phosphate [cytosol]
   Genes: feoB

6. Iron (II) transport in via proton symport (periplasm) (FE2t2pp)
   Fe2+ [periplasm] + H+ [periplasm] -> Fe2+ [cytosol] + H+ [cytosol]
   Genes: mntH

7. Iron (+2) transport in via permease (no H+) (FE2tpp)
   Fe2+ [periplasm] -> Fe2+ [cytosol]
   Genes: zupT

8. Ferroxidase (FEROpp), EC 1.16.3.1
   4 Fe2+ + O2 + 4 H+ -> 2 H2O + 4 Iron (Fe3+)  (periplasm)
   Genes: cueO

9. Iron (III) transport via ABC system (periplasm to cytoplasm) (FE3abcpp), EC 3.6.3.30
   Iron (Fe3+) [periplasm] + ATP [cytosol] + H2O [cytosol] -> Iron (Fe3+) [cytosol] + H+ [cytosol] + ADP [cytosol] + Phosphate [cytosol]

10. Aerobactin reductase (ARBTNR2)
   2 Aerobactin + Reduced FMN -> 2 Fe2+ + 2 Aerobactin minus Fe3 + FMN + 2 H+  (cytosol)

11. Aerobactin reductase (ARBTNR3)
   Reduced riboflavin + 2 Aerobactin -> 2 Fe2+ + 2 Aerobactin minus Fe3 + 2 H+ + Riboflavin  (cytosol)

12. Aerobactin Fe-loading reaction (spontaneous) (ARBTNexs)
   Aerobactin minus Fe3 + Iron (Fe3+) -> Aerobactin  (extracellular space)
   Genes: none (spontaneous)

13. Calcium (Ca+2) transport out via proton antiport (periplasm) (CA2t3pp)
   H+ [periplasm] + Calcium [cytosol] -> Calcium [periplasm] + H+ [cytosol]
   Genes: chaA

14. Calcium / sodium antiporter (1:1) (CAt6pp)
   Sodium [periplasm] + Calcium [cytosol] <-> Sodium [cytosol] + Calcium [periplasm]
   Genes: yrbG

15. Chloride transport out via proton antiport (2:1) (periplasm) (CLt3_2pp)
   2 Chloride [periplasm] + H+ [cytosol] -> H+ [periplasm] + 2 Chloride [cytosol]
   Genes: clcA or clcB

16. Coprogen(Fe(III)) reductase (CPGNR1)
   2 Coprogen + FADH2 -> 2 Fe2+ + 2 H+ + 2 Coprogen unloaded (no Fe(III)) + FAD  (cytosol)

17. Coprogen unloaded secretion (CPGNUtpp)
   Coprogen unloaded (no Fe(III)) [cytosol] + H+ [periplasm] -> Coprogen unloaded (no Fe(III)) [periplasm] + H+ [cytosol]

18. Coprogen unloaded secretion (extracellular) (CPGNUtex)
   Coprogen unloaded (no Fe(III)) [periplasm] + H+ [periplasm] -> Coprogen unloaded (no Fe(III)) [extracellular space] + H+ [cytosol]

19. Coprogen Fe-loading reaction (spontaneaous) (CPGNexs)
   Coprogen unloaded (no Fe(III)) + Iron (Fe3+) -> Coprogen  (extracellular space)
   Genes: none (spontaneous)

20. Coprogen(Fe(III)) reductase (CPGNR2)
   2 Coprogen + Reduced FMN -> 2 Fe2+ + FMN + 2 H+ + 2 Coprogen unloaded (no Fe(III))  (cytosol)

21. Coprogen(Fe(III)) reductase (CPGNR3)
   Reduced riboflavin + 2 Coprogen -> 2 Fe2+ + 2 H+ + 2 Coprogen unloaded (no Fe(III)) + Riboflavin  (cytosol)

22. Copper (Cu +1) ABC transporter (periplasm) (CU1abcpp), EC 3.6.3.54
   H2O [cytosol] + ATP [cytosol] + Cu+ [cytosol] -> Cu+ [periplasm] + ADP [cytosol] + Phosphate [cytosol] + H+ [cytosol]
   Genes: copA

23. Cuprous Oxidase (Cu+1) (CU1Opp), EC 1.16.3
   O2 + 4 Cu+ + 4 H+ -> 2 H2O + 4 Copper  (periplasm)
   Genes: cueO

24. Copper transport in via permease (no H+) (CU2tpp)
   Copper [periplasm] -> Copper [cytosol]
   Genes: zupT

25. Copper (Cu+2) ABC transporter (periplasm) (CU2abcpp), EC 3.6.3, 3.6.3.4
   Copper [cytosol] + H2O [cytosol] + ATP [cytosol] -> Copper [periplasm] + H+ [cytosol] + ADP [cytosol] + Phosphate [cytosol]
   Genes: zntA

26. Cyanide sulfurtransferase (periplasmic) (CYANSTpp), EC 2.8.1.1
   Hydrogen cyanide + Thiosulfate -> Sulfite + Thiocyanate + H+  (periplasm)
   Genes: pspE

27. FMNH2-dependent monooxygenase (FDMO), EC 1.14.14.5
   O2 + Isethionic acid + Reduced FMN -> Sulfite + H2O + FMN + H+ + Glycolaldehyde  (cytosol)
   Genes: ssuD

28. FMNH2-dependent monooxygenase (methanesulfonate) (FDMO2), EC 1.14.14.34, 1.14.14.5, 1.14.14.
   O2 + Methanesulfonate + Reduced FMN -> Sulfite + H2O + Formaldehyde + FMN + H+  (cytosol)
   Genes: ssuD

29. FMNH2-dependent monooxygenase (ethanesulfonate) (FDMO3)
   O2 + Ethanesulfonate + Reduced FMN -> Sulfite + Acetaldehyde + H2O + FMN + H+  (cytosol)
   Genes: ssuD

30. FMNH2-dependent monooxygenase (butanesulfonate) (FDMO4), EC 1.14.14.5
   O2 + Butanesulfonate + Reduced FMN -> H2O + Butanal + Sulfite + FMN + H+  (cytosol)
   Genes: ssuD

31. FMNH2-dependent monooxygenase (sulfoacetate) (FDMO6)
   Reduced FMN + O2 + Sulfoacetate -> Sulfite + H2O + Glyoxylate + H+ + FMN  (cytosol)
   Genes: ssuD

32. Iron transport from ferric-dicitrate via ABC system (periplasm) (FE3DCITabcpp)
   H2O [cytosol] + ATP [cytosol] + Fe(III)dicitrate [periplasm] -> 2 Citrate [cytosol] + Iron (Fe3+) [cytosol] + H+ [cytosol] + ADP [cytosol] + Phosphate [cytosol]
   Genes: fecB and fecC and fecD and fecE

33. Ferric 2,3-dihydroxybenzoylserine transport via ABC system (periplasm) (FE3DHBZSabcpp)
   H2O [cytosol] + ATP [cytosol] + Ferric 2,3-dihydroxybenzoylserine [periplasm] -> Ferric 2,3-dihydroxybenzoylserine [cytosol] + ADP [cytosol] + H+ [cytosol] + Phosphate [cytosol]
   Genes: fepB and fepC and fepD and fepG

34. Release of Fe(III) from ferric 2,3-dihydroxybenzoylserine (FE3DHBZR)
   Ferric 2,3-dihydroxybenzoylserine -> Iron (Fe3+) + 2,3-dihydroxybenzoylserine  (cytosol)

35. Ferric-dicitrate transport via ABC system (periplasm) (FE3HOXabcpp)
   Fe(III)hydroxamate [periplasm] + ATP [cytosol] + H2O [cytosol] -> Fe(III)hydroxamate [cytosol] + H+ [cytosol] + ADP [cytosol] + Phosphate [cytosol]
   Genes: fhuB and fhuC and fhuD

36. Fe(III)hydroxamate reductase (FE3HOXR1)
   2 Fe(III)hydroxamate + FADH2 -> 2 Fe2+ + 2 Fe(III)hydoxamate, unloaded + 2 H+ + FAD  (cytosol)

37. Fe(III)hydroxamate unloaded secretion (FE3HOXUtex)
   Fe(III)hydoxamate, unloaded [cytosol] + H+ [periplasm] -> Fe(III)hydoxamate, unloaded [periplasm] + H+ [cytosol]

38. Fe(III)hydroxamate unloaded secretion (extracellular) (FE3HOXUtpp)
   Fe(III)hydoxamate, unloaded [periplasm] + H+ [periplasm] -> Fe(III)hydoxamate, unloaded [extracellular space] + H+ [cytosol]

39. Fe(III) hydroxamate Fe-loading reaction (spontaneaous) (FE3HOXexs)
   Iron (Fe3+) + Fe(III)hydoxamate, unloaded -> Fe(III)hydroxamate  (extracellular space)
   Genes: none (spontaneous)

40. Fe(III)hydroxamate reductase (FE3HOXR2)
   Reduced FMN + 2 Fe(III)hydroxamate -> 2 Fe2+ + 2 Fe(III)hydoxamate, unloaded + FMN + 2 H+  (cytosol)

41. Fe(III)hydroxamate reductase (FE3HOXR3)
   Reduced riboflavin + 2 Fe(III)hydroxamate -> 2 Fe2+ + 2 Fe(III)hydoxamate, unloaded + 2 H+ + Riboflavin  (cytosol)

42. Ferrichrome transport via ABC system (periplasm) (FECRMabcpp), EC 3.6.3.34
   H2O [cytosol] + ATP [cytosol] + Ferrichrome [periplasm] -> Ferrichrome [cytosol] + H+ [cytosol] + ADP [cytosol] + Phosphate [cytosol]
   Genes: fhuB and fhuC and fhuD

43. Ferrichrome reductase (FECRMR1)
   2 Ferrichrome + FADH2 -> 2 Fe2+ + 2 H+ + FAD + 2 Ferrichrome minus Fe(III)  (cytosol)

44. Ferrichrome (minus Fe) secretion (to periplasm) (FECRMUtpp)
   Ferrichrome minus Fe(III) [cytosol] + H+ [periplasm] -> Ferrichrome minus Fe(III) [periplasm] + H+ [cytosol]

45. Ferrichrome (minus Fe) secretion (to extracellular) (FECRMUtex)
   Ferrichrome minus Fe(III) [periplasm] + H+ [periplasm] -> Ferrichrome minus Fe(III) [extracellular space] + H+ [cytosol]

46. Ferrichrome Fe(III)-loading reaction (spontaneous) (FECRMexs)
   Ferrichrome minus Fe(III) + Iron (Fe3+) -> Ferrichrome  (extracellular space)
   Genes: none (spontaneous)

47. Ferrichrome reductase (FECRMR2)
   2 Ferrichrome + Reduced FMN -> 2 Fe2+ + FMN + 2 H+ + 2 Ferrichrome minus Fe(III)  (cytosol)

48. Ferrichrome reductase (FECRMR3)
   Reduced riboflavin + 2 Ferrichrome -> 2 Fe2+ + 2 Ferrichrome minus Fe(III) + 2 H+ + Riboflavin  (cytosol)

49. Fe-enterobactin transport via ABC system (periplasm) (FEENTERabcpp), EC 3.6.3.34
   H2O [cytosol] + ATP [cytosol] + Fe-enterobactin [periplasm] -> H+ [cytosol] + ADP [cytosol] + Phosphate [cytosol] + Fe-enterobactin [cytosol]
   Genes: fepB and fepC and fepD and fepG

50. Enterochelin Esterase (Fe containing) (ENTERES2)
   3 H2O + Fe-enterobactin -> Iron (Fe3+) + 3 H+ + 3 2,3-dihydroxybenzoylserine  (cytosol)
   Genes: fes

51. Fe-enterobactin reduction (Fe(III)-unloading) (FEENTERR1)
   FADH2 + 2 Fe-enterobactin -> 2 Fe2+ + 2 H+ + FAD + 2 Enterochelin  (cytosol)

52. Enterochelin Esterase (ENTERES), EC 3.1.1
   3 H2O + Enterochelin -> 3 H+ + 3 2,3-dihydroxybenzoylserine  (cytosol)
   Genes: fes

53. Fe-enterobactin reduction (Fe(III)-unloading) (FEENTERR2)
   Reduced FMN + 2 Fe-enterobactin -> 2 Fe2+ + FMN + 2 H+ + 2 Enterochelin  (cytosol)

54. Fe-enterobactin reduction (Fe(III)-unloading) (FEENTERR3)
   Reduced riboflavin + 2 Fe-enterobactin -> 2 Fe2+ + 2 H+ + Riboflavin + 2 Enterochelin  (cytosol)

55. Enterochelin transport (secretion periplasm) (FEENTERtex)
   Enterochelin [periplasm] + H+ [periplasm] -> Enterochelin [extracellular space] + H+ [cytosol]
   Genes: tolC

56. Enterobactin Fe(III) binding (spontaneous) (FEENTERexs)
   Enterochelin + Iron (Fe3+) -> Fe-enterobactin  (extracellular space)
   Genes: none (spontaneous)

57. Ferroxamine transport via ABC system (periplasm) (FEOXAMabcpp)
   ATP [cytosol] + H2O [cytosol] + Generic ferrioxamine-Fe-III [periplasm] -> Generic ferrioxamine-Fe-III [cytosol] + H+ [cytosol] + ADP [cytosol] + Phosphate [cytosol]
   Genes: fhuB and fhuC and fhuD

58. Ferroxamine reductase (FEOXAMR1)
   2 Generic ferrioxamine-Fe-III + FADH2 -> 2 Fe2+ + 2 H+ + 2 Ferroxamine minus Fe(3) + FAD  (cytosol)
   Genes: fhuF

59. Ferroxamine (minus Fe3) secretion (to periplasm) (FEOXAMUtpp)
   Ferroxamine minus Fe(3) [cytosol] + H+ [periplasm] -> Ferroxamine minus Fe(3) [periplasm] + H+ [cytosol]

60. Ferroxamine (minus Fe3) secretion (to extracellular) (FEOXAMUtex)
   Ferroxamine minus Fe(3) [periplasm] + H+ [periplasm] -> Ferroxamine minus Fe(3) [extracellular space] + H+ [cytosol]

61. Ferroxamine Fe3-loading reaction (spontaneous) (FEOXAMexs)
   Ferroxamine minus Fe(3) + Iron (Fe3+) -> Generic ferrioxamine-Fe-III  (extracellular space)
   Genes: none (spontaneous)

62. Ferroxamine reductase (FEOXAMR2)
   2 Generic ferrioxamine-Fe-III + Reduced FMN -> 2 Fe2+ + FMN + 2 H+ + 2 Ferroxamine minus Fe(3)  (cytosol)
   Genes: fhuF

63. Ferroxamine reductase (FEOXAMR3)
   Reduced riboflavin + 2 Generic ferrioxamine-Fe-III -> 2 Fe2+ + 2 H+ + 2 Ferroxamine minus Fe(3) + Riboflavin  (cytosol)
   Genes: fhuF

64. Hydrogen sulfide oxidation (H2SO)
   2 O2 + Hydrogen sulfide -> 2 H+ + Sulfate  (cytosol)

65. Mercury (Hg+2) ABC transporter (periplasm) (HG2abcpp)
   H2O [cytosol] + ATP [cytosol] + Mercury charged 2 [cytosol] -> Mercury charged 2 [periplasm] + H+ [cytosol] + ADP [cytosol] + Phosphate [cytosol]
   Genes: zntA

66. Mercury (Hg+2) transport out via proton antiport (periplasm) (HG2t3pp)
   Mercury charged 2 [cytosol] + H+ [periplasm] -> Mercury charged 2 [periplasm] + H+ [cytosol]
   Genes: fieF

67. Magnesium (Mg+2) transport in/out via proton antiport (periplasm) (MG2t3_2pp)
   Magnesium [periplasm] + 2 H+ [cytosol] <-> Magnesium [cytosol] + 2 H+ [periplasm]

68. Magnesium (+2) transport in via diffusion (MG2tpp)
   Magnesium [periplasm] -> Magnesium [cytosol]
   Genes: corA

69. Magnesium (Mg+2) ABC transporter (ubtake, periplasm) (MG2uabcpp), EC 3.6.3.2
   H2O [cytosol] + ATP [cytosol] + Magnesium [periplasm] -> H+ [cytosol] + ADP [cytosol] + Phosphate [cytosol] + Magnesium [cytosol]
   Genes: mgtA

70. Molybdate transport via ABC system (periplasm) (MOBDabcpp), EC 3.6.3.29
   H2O [cytosol] + ATP [cytosol] + Molybdate [periplasm] -> Molybdate [cytosol] + ADP [cytosol] + Phosphate [cytosol] + H+ [cytosol]
   Genes: (modA and modB and modC) or (cysA and cysU and cysW and sbp) or (cysA and cysP and cysU and cysW)

71. Nitrious oxide transport (diffusion) (N2Otpp)
   Nitrous oxide [periplasm] <-> Nitrous oxide [cytosol]
   Genes: none (spontaneous)

72. Sodium proton antiporter (H:NA is 1.5) (periplasm) (NAt3_1p5pp)
   2 Sodium [cytosol] + 3 H+ [periplasm] -> 2 Sodium [periplasm] + 3 H+ [cytosol]
   Genes: nhaB

73. Sodium proton antiporter (H:NA is 2) (periplasm) (NAt3_2pp)
   Sodium [cytosol] + 2 H+ [periplasm] -> Sodium [periplasm] + 2 H+ [cytosol]
   Genes: nhaA

74. Sodium transport out via proton antiport (cytoplasm to periplasm) (NAt3pp)
   Sodium [cytosol] + H+ [periplasm] -> Sodium [periplasm] + H+ [cytosol]
   Genes: mdfA or chaA

75. Ammonia reversible transport (periplasm) (NH4tpp)
   Ammonium [periplasm] <-> Ammonium [cytosol]
   Genes: amtB (can also be spontaneous)

76. NO transport (diffusion) (NOtpp)
   Nitric oxide [periplasm] <-> Nitric oxide [cytosol]
   Genes: none (spontaneous)

77. O2 transport via diffusion (periplasm) (O2tpp)
   O2 [periplasm] <-> O2 [cytosol]
   Genes: none (spontaneous)

78. Phosphate reversible transport via symport (periplasm) (PIt2rpp)
   Phosphate [periplasm] + H+ [periplasm] <-> Phosphate [cytosol] + H+ [cytosol]
   Genes: pitB or pitA

79. Phosphate transport via ABC system (uptake, periplasm) (PIuabcpp), EC 3.6.3.27
   H2O [cytosol] + ATP [cytosol] + Phosphate [periplasm] -> H+ [cytosol] + ADP [cytosol] + 2 Phosphate [cytosol]
   Genes: pstA and pstB and pstC and pstS

80. Selenate transport via proton symport (periplasm) (SELtpp)
   Selenate [periplasm] + 2 H+ [periplasm] -> Selenate [cytosol] + 2 H+ [cytosol]
   Genes: cysA and cysP and cysU and cysW

81. Selenate reductase (SELR)
   Menaquinol 8 + Selenate -> H2O + Selenite + Menaquinone 8  (cytosol)
   Genes: ynfE and ynfF and ynfG and ynfH

82. Selenate glutathione reductase (SELGTHR)
   2 H+ + Selenite + 4 Reduced glutathione -> Selenodiglutathione + 3 H2O + Oxidized glutathione  (cytosol)

83. Selenate glutathione reductase II (SELGTHR2)
   Selenodiglutathione + NADPH + H+ -> NADP+ + Glutathiolselenolate + Reduced glutathione  (cytosol)

84. Selenate glutathione reductase III (SELGTHR3)
   Glutathiolselenolate + NADPH -> Selenide + NADP+ + Reduced glutathione  (cytosol)

85. Arsenate reductase (ASR), EC 1.20.4.1
   Arsenate + 2 Reduced glutathione -> Arsenite + H2O + Oxidized glutathione  (cytosol)
   Genes: arsC and grxB

86. Selenite transport via proton symport (periplasm) (SLNTtpp)
   Selenite [periplasm] + H+ [periplasm] -> Selenite [cytosol] + H+ [cytosol]
   Genes: cysA and cysP and cysU and cysW

87. SO2 transport via diffusion (periplasm) (SO2tpp)
   Sulfur dioxide [periplasm] <-> Sulfur dioxide [cytosol]
   Genes: none (spontaneous)

88. Sulfate transport in via proton symport (periplasm to cytoplasm) (SO4t2pp)
   Sulfate [periplasm] + H+ [periplasm] -> Sulfate [cytosol] + H+ [cytosol]
   Genes: dauA

89. Sulfate transport via ABC system (periplasm) (SULabcpp), EC 3.6.3.25
   Sulfate [periplasm] + ATP [cytosol] + H2O [cytosol] -> Sulfate [cytosol] + H+ [cytosol] + ADP [cytosol] + Phosphate [cytosol]
   Genes: (cysA and cysP and cysU and cysW) or (modA and modB and modC) or (cysA and cysU and cysW and sbp)

90. Thiosulfate transport via ABC system (periplasm) (TSULabcpp), EC 3.6.3.25
   H2O [cytosol] + ATP [cytosol] + Thiosulfate [periplasm] -> H+ [cytosol] + ADP [cytosol] + Phosphate [cytosol] + Thiosulfate [cytosol]
   Genes: (cysA and cysP and cysU and cysW) or (cysA and cysU and cysW and sbp)

91. Tungstate transport via ABC system (periplasm) (TUNGSabcpp), EC 3.6.3.55
   H2O [cytosol] + ATP [cytosol] + Tungstate [periplasm] -> Tungstate [cytosol] + H+ [cytosol] + ADP [cytosol] + Phosphate [cytosol]
   Genes: modA and modB and modC

92. Cadmium (Cd+2) ABC transporter (periplasm) (CD2abcpp), EC 3.6.3.3, 3.6.3.46
   H2O [cytosol] + ATP [cytosol] + Cadmium [cytosol] -> Cadmium [periplasm] + ADP [cytosol] + Phosphate [cytosol] + H+ [cytosol]
   Genes: zntA

93. Cadmium (+2) transport in via permease (no H+) (CD2tpp)
   Cadmium [periplasm] -> Cadmium [cytosol]
   Genes: zupT

94. Cadmium (Cd+2) transport out via proton antiport (periplasm) (CD2t3pp)
   Cadmium [cytosol] + H+ [periplasm] -> Cadmium [periplasm] + H+ [cytosol]
   Genes: fieF or zitB

95. Cobalt (Co+2) ABC transporter (periplasm) (COBALT2abcpp)
   H2O [cytosol] + ATP [cytosol] + Co2+ [cytosol] -> H+ [cytosol] + ADP [cytosol] + Phosphate [cytosol] + Co2+ [periplasm]
   Genes: zntA

96. Cobalt transport in via permease (no H+) (COBALT2tpp)
   Co2+ [periplasm] -> Co2+ [cytosol]
   Genes: zupT or corA

97. Cobalt (Co+2) transport out via proton antiport (periplasm) (COBALT2t3pp)
   Co2+ [cytosol] + H+ [periplasm] -> Co2+ [periplasm] + H+ [cytosol]
   Genes: zitB or fieF

98. Potassium ABC transporter (periplasm) (Kabcpp), EC 3.6.3.10, 3.6.3.12
   H2O [cytosol] + ATP [cytosol] + Potassium [periplasm] -> H+ [cytosol] + ADP [cytosol] + Potassium [cytosol] + Phosphate [cytosol]
   Genes: (kdpA and kdpB and kdpC) or (kdpA and kdpB and kdpC and kdpF)

99. Potassium transport out via proton antiport (periplasm) (Kt3pp)
   Potassium [cytosol] + H+ [periplasm] -> Potassium [periplasm] + H+ [cytosol]
   Genes: chaA or mdfA or kefB or kefC

100. Potassium transport in via proton symport (periplasm) (Kt2pp)
   Potassium [periplasm] + H+ [periplasm] -> Potassium [cytosol] + H+ [cytosol]
   Genes: (sapD and trkA and trkH) or kch or (sapD and trkA and trkG) or kup

101. Manganese (Mn+2) transport out via proton antiport (periplasm) (MN2t3pp)
   Manganese [cytosol] + H+ [periplasm] -> Manganese [periplasm] + H+ [cytosol]
   Genes: fieF or zitB

102. Manganese transport in via permease (no H+) (MN2tpp)
   Manganese [periplasm] -> Manganese [cytosol]
   Genes: zupT

103. Nickle (Ni+2) ABC transporter (periplasm) (NI2abcpp), EC 3.6.3.24
   H2O [cytosol] + ATP [cytosol] + Nickel [cytosol] -> H+ [cytosol] + ADP [cytosol] + Phosphate [cytosol] + Nickel [periplasm]
   Genes: zntA

104. Nickel (+2) transport in via permease (no H+) (NI2tpp)
   Nickel [periplasm] -> Nickel [cytosol]
   Genes: corA

105. Nickle (Ni+2) transport out via proton antiport (periplasm) (NI2t3pp)
   Nickel [cytosol] + H+ [periplasm] -> H+ [cytosol] + Nickel [periplasm]
   Genes: fieF or zitB

106. Nickel transport via ABC system (uptake, periplasm) (NI2uabcpp), EC 3.6.3.24
   H2O [cytosol] + ATP [cytosol] + Nickel [periplasm] -> Nickel [cytosol] + H+ [cytosol] + ADP [cytosol] + Phosphate [cytosol]
   Genes: (nikA and nikB and nikC and nikD and nikE) or mgtA

107. Nitrite transport in via proton symport, reversible (periplasm) (NO2t2rpp)
   H+ [periplasm] + Nitrite [periplasm] <-> Nitrite [cytosol] + H+ [cytosol]
   Genes: nirC or narK

108. Nitrate transport in via nitrite antiport (periplasm) (NO3t7pp)
   Nitrate [periplasm] + Nitrite [cytosol] -> Nitrite [periplasm] + Nitrate [cytosol]
   Genes: narK or narU

109. Zinc (Zn+2) ABC transporter, efflux (periplasm) (ZN2abcpp), EC 3.6.3.5
   H2O [cytosol] + ATP [cytosol] + Zinc [cytosol] -> Zinc [periplasm] + H+ [cytosol] + ADP [cytosol] + Phosphate [cytosol]
   Genes: zntA

110. Zinc transport in via permease (no H+) (ZN2tpp)
   Zinc [periplasm] -> Zinc [cytosol]
   Genes: zupT

111. Zinc (Zn+2) transport out via proton antiport (periplasm) (ZN2t3pp)
   H+ [periplasm] + Zinc [cytosol] -> H+ [cytosol] + Zinc [periplasm]
   Genes: fieF or zitB

112. Zinc (Zn+2) transport via ABC system (periplasm) (ZNabcpp), EC 3.6.3.5
   H2O [cytosol] + ATP [cytosol] + Zinc [periplasm] -> H+ [cytosol] + ADP [cytosol] + Phosphate [cytosol] + Zinc [cytosol]
   Genes: znuA and znuB and znuC